Cholesterol metabolism in Vibrio fluvialis 560
Subsystem of AGORA2 Vibrio fluvialis 560, a genome-scale metabolic model of Vibrio fluvialis 560, version 2.01. It holds 5 reactions and 4 genes.

reaction | equation | compartment | EC | gene rule | PMID
Dimethylallyltranstransferase | Dimethylallyl diphosphate + Isopentenyl diphosphate => Geranyl diphosphate + Diphosphate | cytosol | 2.5.1.1 | (g.244760.CDS.1389 or g.244760.CDS.1097) and (g.244760.CDS.1389) and (g.244760.CDS.1389 or g.244760.CDS.1097) | -
Geranyltranstransferase | Geranyl diphosphate + Isopentenyl diphosphate => Farnesyl diphosphate + Diphosphate | cytosol | 2.5.1.10 | ((g.244760.CDS.1097 or g.244760.CDS.1389) and (g.244760.CDS.1389 or g.244760.CDS.1097) and (g.244760.CDS.1389)) or ((g.244760.CDS.1097 or g.244760.CDS.1389)) | -
Farnesyltranstransferase | Farnesyl diphosphate + Isopentenyl diphosphate => 2-trans,6-trans,10-trans-geranylgeranyl diphosphate(3-) + Diphosphate | cytosol | 2.5.1.29 | g.244760.CDS.1389 | -
Farnesyltranstransferase (Trans, Trans, Cis-Geranylgeranyl Diphosphate-Generating) | Farnesyl diphosphate + Isopentenyl diphosphate => Diphosphate + trans,trans,cis-Geranylgeranyl diphosphate | cytosol | 2.5.1.- | g.244760.CDS.3959 | -
(S)-2,3-epoxysqualene synthase | lanosterol => (S)-2,3-epoxysqualene | cytosol | 5.4.99.7 | g.244760.CDS.3199 | -

Genes: g.244760.CDS.1389, g.244760.CDS.1097, g.244760.CDS.3959, g.244760.CDS.3199